AAA027J17Balanced (celawson87/reverseEcology): TCA Cycle
Organism: an organism or community that the file does not name
4 reactions and 3 genes.

reaction | equation | compartment | EC | gene rule | PMID
citrate hydro-lyase | Citrate <-> Isocitrate | cytoplasm | 4.2.1.3 | unknown genes and kb|g.236159.CDS.987 | -
(S)-Malate hydro-lyase | L-Malate <-> H2O + Fumarate | cytoplasm | 4.2.1.2 | kb|g.236159.CDS.852 | -
citrate hydro-lyase | Citrate <-> H2O + cis-Aconitate | cytoplasm | 4.2.1.3, 4.2.1.4 | unknown gene and kb|g.236159.CDS.987 | -
succinyl-CoA:enzyme N6-(dihydrolipoyl)lysine S-succinyltransferase | Dihydrolipoamide + Succinyl-CoA <-> CoA + S-Succinyldihydrolipoamide | cytoplasm | 2.3.1.61 | kb|g.236159.CDS.763 | -